One subsystem of 28088.5 (emmamglass/ProbioticsAndWomensHealth), a genome-scale metabolic model of Legionella wadsworthii: 3 reactions and 5 genes.
The model file names no subsystems; reactions are grouped by the subsystem or pathway that their identifiers have in BiGG, VMH, KEGG or MetaCyc, so a group may be only a fragment of its pathway.
Identifiers like lcj:NCTC11976_01554 are KEGG genes, often of other species, which seem to stand in for this genome's matching genes.

reaction | equation | compartment | EC | gene rule | PMID
N-cyclohexylformamide hydro-lyase | N-Cyclohexylformamide + H+ <=> Cyclohexyl isocyanide + H2O | cytosol | 4.2.1.103 | lcj:NCTC11976_01554 | -
epsilon-Caprolactone lactonohydrolase | 2-Oxepanone + H2O => 6-Hydroxyhexanoate + H+ | cytosol | 3.1.1.-, 3.1.1.17 | cyy:CPC19_07720 or mrm:A7982_12321 or lmoi:VV02_16325 | -
rxn04754 | Cyclohexane + NADH + O2 + H+ => Hexalin + H2O + NAD | cytosol | 1.14.15.- | lcj:NCTC11976_02676 | -

Genes: lcj:NCTC11976_01554, cyy:CPC19_07720, mrm:A7982_12321, lmoi:VV02_16325, lcj:NCTC11976_02676

Subsystem: Caprolactam degradation